Pseudomonas_aeruginosa_SPT18_SEED_model (liaochen1988/Source_code_for_Pseudomonas_Metabolomics_Paper): Valine, leucine and isoleucine biosynthesis
Organism: Pseudomonas aeruginosa
8 reactions and 7 genes.
The model file names no subsystems; reactions are grouped by the subsystem or pathway that their identifiers have in BiGG, VMH, KEGG or MetaCyc, so a group may be only a fragment of its pathway.

1. L-Valine:pyruvate aminotransferase, EC 2.6.1.66
   Pyruvate + L-Valine <=> L-Alanine + 3-Methyl-2-oxobutanoate  (cytosol_0)
   Genes: fig|287.6646.peg.5628

2. acetyl CoA 3 methyl 2 oxobutanoate C acetyltransferase thioester hydrolysing carboxymethyl forming, EC 2.3.3.13, 4.1.3.12
   H2O + Acetyl-CoA + 3-Methyl-2-oxobutanoate => CoA + H+ + 2-Isopropylmalate  (cytosol_0)
   Genes: fig|287.6646.peg.1261

3. 2-Isopropylmalate hydro-lyase, EC 4.2.1.33
   2-Isopropylmalate <=> H2O + 2-Isopropylmaleate  (cytosol_0)
   Genes: fig|287.6646.peg.1977 or (fig|287.6646.peg.2548 or fig|287.6646.peg.1976) or ((fig|287.6646.peg.2548 or fig|287.6646.peg.1976) and fig|287.6646.peg.1977)

4. 3-Isopropylmalate hydro-lyase, EC 4.2.1.33
   3-Isopropylmalate <=> H2O + 2-Isopropylmaleate  (cytosol_0)
   Genes: fig|287.6646.peg.1977 or (fig|287.6646.peg.2548 or fig|287.6646.peg.1976) or ((fig|287.6646.peg.1976 or fig|287.6646.peg.2548) and fig|287.6646.peg.1977)

5. 3-Isopropylmalate:NAD+ oxidoreductase, EC 1.1.1.85
   NAD + 3-Isopropylmalate <=> NADH + H+ + 2-isopropyl-3-oxosuccinate  (cytosol_0)
   Genes: fig|287.6646.peg.1979 or fig|287.6646.peg.1979

6. 2-Oxo-4-methyl-3-carboxypentanoate decarboxylation
   H+ + 2-isopropyl-3-oxosuccinate => CO2 + 4MOP  (cytosol_0)
   Genes: fig|287.6646.peg.1979

7. 2 3 Dihydroxy 3 methylpentanoate hydro lyase, EC 4.2.1.9
   2,3-Dihydroxy-3-methylvalerate => H2O + 3MOP  (cytosol_0)
   Genes: fig|287.6646.peg.414

8. 2R 3S 3 methylmalate NAD oxidoreductase, EC 1.1.1.85
   NADH + CO2 + 2-Oxobutyrate <=> NAD + D-erythro-3-Methylmalate  (cytosol_0)
   Genes: fig|287.6646.peg.1979

Genes: fig|287.6646.peg.1261, fig|287.6646.peg.5628, fig|287.6646.peg.1977, fig|287.6646.peg.2548, fig|287.6646.peg.1976, fig|287.6646.peg.1979, fig|287.6646.peg.414